# Biosynthesis of secondary metabolites - Xylella fastidiosa MUL0034 (part 1 of 2)
KEGG pathway xfl01110
Organism: Xylella fastidiosa MUL0034 (Prokaryotes > Bacteria > other Gammaproteobacteria > Xylella)
Genes are placed on KEGG's reference pathway by orthology. The organism may not use every step.
Only part of this genome's gene assignments is listed here.
Class: Pathway map

[Valine/isoleucine biosynthesis, pyruvate => valine / 2-oxobutanoate => isoleucine (module M00019, complete in this genome)]
1. Pyruvate <=> (S)-2-Acetolactate. (S)-2-Acetolactate + CO2 <=> 2 Pyruvate (R00226, EC 2.2.1.6). Catalysed by acetolactate synthase I/II/III large subunit: P303_09135; acetolactate synthase II small subunit: P303_09140.
2. (S)-2-Acetolactate <=> 3-Hydroxy-3-methyl-2-oxobutanoic acid (R05071, EC 1.1.1.86). Catalysed by ketol-acid reductoisomerase: P303_09130.
3. 3-Hydroxy-3-methyl-2-oxobutanoic acid <=> (R)-2,3-Dihydroxy-3-methylbutanoate. (R)-2,3-Dihydroxy-3-methylbutanoate + NADP+ <=> 3-Hydroxy-3-methyl-2-oxobutanoic acid + NADPH + H+ (R04440, EC 1.1.1.86). Catalysed by ketol-acid reductoisomerase: P303_09130.
- Alternative to steps 2-3: (S)-2-Acetolactate => (R)-2,3-Dihydroxy-3-methylbutanoate. (R)-2,3-Dihydroxy-3-methylbutanoate + NADP+ <=> (S)-2-Acetolactate + NADPH + H+ (R04439, EC 1.1.1.86). Catalysed by ketol-acid reductoisomerase: P303_09130.
4. (R)-2,3-Dihydroxy-3-methylbutanoate <=> 3-Methyl-2-oxobutanoic acid. (R)-2,3-Dihydroxy-3-methylbutanoate <=> 3-Methyl-2-oxobutanoic acid + H2O (R04441, EC 4.2.1.9). Catalysed by dihydroxy-acid dehydratase: P303_11565.
5. 3-Methyl-2-oxobutanoic acid <=> L-Valine. L-Valine + 2-Oxoglutarate <=> 3-Methyl-2-oxobutanoic acid + L-Glutamate (R01214, EC 2.6.1.42). Catalysed by branched-chain amino acid aminotransferase: P303_04195.
6. New starting compound: 2-Oxobutanoate <=> (S)-2-Aceto-2-hydroxybutanoate. Pyruvate + 2-Oxobutanoate <=> (S)-2-Aceto-2-hydroxybutanoate + CO2 (R08648, EC 2.2.1.6). Catalysed by acetolactate synthase I/II/III large subunit: P303_09135; acetolactate synthase II small subunit: P303_09140.
7. (S)-2-Aceto-2-hydroxybutanoate <=> (R)-3-Hydroxy-3-methyl-2-oxopentanoate (R05069, EC 1.1.1.86). Catalysed by ketol-acid reductoisomerase: P303_09130.
8. (R)-3-Hydroxy-3-methyl-2-oxopentanoate <=> (R)-2,3-Dihydroxy-3-methylpentanoate. (R)-2,3-Dihydroxy-3-methylpentanoate + NADP+ <=> (R)-3-Hydroxy-3-methyl-2-oxopentanoate + NADPH + H+ (R05068, EC 1.1.1.86). Catalysed by ketol-acid reductoisomerase: P303_09130.
9. (R)-2,3-Dihydroxy-3-methylpentanoate <=> (S)-3-Methyl-2-oxopentanoic acid. (R)-2,3-Dihydroxy-3-methylpentanoate <=> (S)-3-Methyl-2-oxopentanoic acid + H2O (R05070, EC 4.2.1.9). Catalysed by dihydroxy-acid dehydratase: P303_11565.
10. (S)-3-Methyl-2-oxopentanoic acid <=> L-Isoleucine. L-Isoleucine + 2-Oxoglutarate <=> (S)-3-Methyl-2-oxopentanoic acid + L-Glutamate (R02199, EC 2.6.1.42). Catalysed by branched-chain amino acid aminotransferase: P303_04195.

[Histidine biosynthesis, PRPP => histidine (module M00026, complete in this genome)]
1. 5-Phospho-alpha-D-ribose 1-diphosphate <=> 1-(5-Phospho-D-ribosyl)-ATP. 1-(5-Phospho-D-ribosyl)-ATP + Diphosphate <=> ATP + 5-Phospho-alpha-D-ribose 1-diphosphate (R01071, EC 2.4.2.17). Catalysed by ATP phosphoribosyltransferase: P303_06015.
2. 1-(5-Phospho-D-ribosyl)-ATP <=> Phosphoribosyl-AMP. 1-(5-Phospho-D-ribosyl)-ATP + H2O <=> Phosphoribosyl-AMP + Diphosphate (R04035, EC 3.6.1.31). Catalysed by phosphoribosyl-AMP cyclohydrolase / phosphoribosyl-ATP pyrophosphohydrolase: P303_05980.
3. Phosphoribosyl-AMP <=> 5-(5-Phospho-D-ribosylaminoformimino)-1-(5-phosphoribosyl)-imidazole-4-carboxamide. Phosphoribosyl-AMP + H2O <=> 5-(5-Phospho-D-ribosylaminoformimino)-1-(5-phosphoribosyl)-imidazole-4-carboxamide (R04037, EC 3.5.4.19). Catalysed by phosphoribosyl-AMP cyclohydrolase / phosphoribosyl-ATP pyrophosphohydrolase: P303_05980.
4. 5-(5-Phospho-D-ribosylaminoformimino)-1-(5-phosphoribosyl)-imidazole-4-carboxamide <=> N-(5'-Phospho-D-1'-ribulosylformimino)-5-amino-1-(5''-phospho-D-ribosyl)-4-imidazolecarboxamide (R04640, EC 5.3.1.16). Catalysed by phosphoribosylformimino-5-aminoimidazole carboxamide ribotide isomerase: P303_05990.
5. N-(5'-Phospho-D-1'-ribulosylformimino)-5-amino-1-(5''-phospho-D-ribosyl)-4-imidazolecarboxamide <=> D-erythro-1-(Imidazol-4-yl)glycerol 3-phosphate. N-(5'-Phospho-D-1'-ribulosylformimino)-5-amino-1-(5''-phospho-D-ribosyl)-4-imidazolecarboxamide + L-Glutamine <=> D-erythro-1-(Imidazol-4-yl)glycerol 3-phosphate + 1-(5'-Phosphoribosyl)-5-amino-4-imidazolecarboxamide + L-Glutamate (R04558, EC 4.3.2.10). Catalysed by imidazole glycerol-phosphate synthase subunit HisF: P303_05985; imidazole glycerol-phosphate synthase subunit HisH: P303_05995.
6. D-erythro-1-(Imidazol-4-yl)glycerol 3-phosphate <=> 3-(Imidazol-4-yl)-2-oxopropyl phosphate. D-erythro-1-(Imidazol-4-yl)glycerol 3-phosphate <=> 3-(Imidazol-4-yl)-2-oxopropyl phosphate + H2O (R03457, EC 4.2.1.19). Catalysed by imidazoleglycerol-phosphate dehydratase / histidinol-phosphatase: P303_06000.
7. 3-(Imidazol-4-yl)-2-oxopropyl phosphate <=> L-Histidinol phosphate. L-Histidinol phosphate + 2-Oxoglutarate <=> 3-(Imidazol-4-yl)-2-oxopropyl phosphate + L-Glutamate (R03243, EC 2.6.1.9). Catalysed by histidinol-phosphate aminotransferase: P303_06005.
8. L-Histidinol phosphate <=> L-Histidinol. L-Histidinol phosphate + H2O <=> L-Histidinol + Orthophosphate (R03013, EC 3.1.3.15). Catalysed by imidazoleglycerol-phosphate dehydratase / histidinol-phosphatase: P303_06000.
9. L-Histidinol <=> L-Histidinal. L-Histidinol + NAD+ <=> L-Histidinal + NADH + H+ (R03012, EC 1.1.1.23). Catalysed by histidinol dehydrogenase: hisD (P303_06010).
10. L-Histidinal <=> L-Histidine. L-Histidinal + H2O + NAD+ <=> L-Histidine + NADH + H+ (R01163, EC 1.1.1.23). Catalysed by histidinol dehydrogenase: hisD.

[Siroheme biosynthesis, glutamyl-tRNA => siroheme (module M00846, complete in this genome)]
1. L-Glutamyl-tRNA(Glu) <=> (S)-4-Amino-5-oxopentanoate. L-Glutamyl-tRNA(Glu) + NADPH + H+ <=> (S)-4-Amino-5-oxopentanoate + tRNA(Glu) + NADP+ (R04109, EC 1.2.1.70). Catalysed by glutamyl-tRNA reductase: P303_12430.
2. (S)-4-Amino-5-oxopentanoate <=> 5-Aminolevulinate. 5-Aminolevulinate <=> (S)-4-Amino-5-oxopentanoate (R02272, EC 5.4.3.8). Catalysed by glutamate-1-semialdehyde 2,1-aminomutase: P303_06385.
3. 5-Aminolevulinate <=> Porphobilinogen. 2 5-Aminolevulinate <=> Porphobilinogen + 2 H2O (R00036, EC 4.2.1.24). Catalysed by porphobilinogen synthase: P303_06360.
4. Porphobilinogen <=> Hydroxymethylbilane. 4 Porphobilinogen + H2O <=> Hydroxymethylbilane + 4 Ammonia (R00084, EC 2.5.1.61). Catalysed by hydroxymethylbilane synthase: P303_05380.
5. Hydroxymethylbilane <=> Uroporphyrinogen III. Hydroxymethylbilane <=> Uroporphyrinogen III + H2O (R03165, EC 4.2.1.75). Catalysed by uroporphyrinogen-III synthase: P303_09270.
6. Uroporphyrinogen III <=> Precorrin 2. 2 S-Adenosyl-L-methionine + Uroporphyrinogen III <=> 2 S-Adenosyl-L-homocysteine + Precorrin 2 (R03194, EC 2.1.1.107). Catalysed by uroporphyrin-III C-methyltransferase / precorrin-2 dehydrogenase / sirohydrochlorin ferrochelatase: P303_00650; uroporphyrin-III C-methyltransferase: P303_09275.
7. Precorrin 2 <=> Sirohydrochlorin. Precorrin 2 + NAD+ <=> Sirohydrochlorin + NADH + H+ (R03947, EC 1.3.1.76). Catalysed by uroporphyrin-III C-methyltransferase / precorrin-2 dehydrogenase / sirohydrochlorin ferrochelatase: P303_00650.
8. Sirohydrochlorin <=> Siroheme. Siroheme + 2 H+ <=> Fe2+ + Sirohydrochlorin (R02864, EC 4.99.1.4). Catalysed by uroporphyrin-III C-methyltransferase / precorrin-2 dehydrogenase / sirohydrochlorin ferrochelatase: P303_00650.

[Shikimate pathway, phosphoenolpyruvate + erythrose-4P => chorismate (module M00022, complete in this genome)]
1. Phosphoenolpyruvate + D-Erythrose 4-phosphate <=> 2-Dehydro-3-deoxy-D-arabino-heptonate 7-phosphate. Phosphoenolpyruvate + D-Erythrose 4-phosphate + H2O <=> 2-Dehydro-3-deoxy-D-arabino-heptonate 7-phosphate + Orthophosphate (R01826, EC 2.5.1.54). Catalysed by 3-deoxy-7-phosphoheptulonate synthase: P303_11860.
2. 2-Dehydro-3-deoxy-D-arabino-heptonate 7-phosphate <=> 3-Dehydroquinate. 2-Dehydro-3-deoxy-D-arabino-heptonate 7-phosphate <=> 3-Dehydroquinate + Orthophosphate (R03083, EC 4.2.3.4). Catalysed by 3-dehydroquinate synthase: P303_02480.
3. 3-Dehydroquinate <=> 3-Dehydroshikimate. 3-Dehydroquinate <=> 3-Dehydroshikimate + H2O (R03084, EC 4.2.1.10). Catalysed by 3-dehydroquinate dehydratase II: P303_11770.
4. 3-Dehydroshikimate <=> Shikimate. Shikimate + NADP+ <=> 3-Dehydroshikimate + NADPH + H+ (R02413, EC 1.1.1.25). Catalysed by shikimate dehydrogenase: P303_07410.
5. Shikimate <=> Shikimate 3-phosphate. ATP + Shikimate <=> ADP + Shikimate 3-phosphate (R02412, EC 2.7.1.71). Catalysed by shikimate kinase: P303_02485.
6. Shikimate 3-phosphate <=> 5-O-(1-Carboxyvinyl)-3-phosphoshikimate. Phosphoenolpyruvate + Shikimate 3-phosphate <=> Orthophosphate + 5-O-(1-Carboxyvinyl)-3-phosphoshikimate (R03460, EC 2.5.1.19). Catalysed by 3-phosphoshikimate 1-carboxyvinyltransferase: P303_06495.
7. 5-O-(1-Carboxyvinyl)-3-phosphoshikimate <=> Chorismate. 5-O-(1-Carboxyvinyl)-3-phosphoshikimate <=> Chorismate + Orthophosphate (R01714, EC 4.2.3.5). Catalysed by chorismate synthase: P303_02620.

[Tryptophan biosynthesis, chorismate => tryptophan (module M00023, complete in this genome)]
1. Chorismate <=> Anthranilate. Chorismate + Ammonia <=> Anthranilate + Pyruvate + H2O (R00985, EC 4.1.3.27). Catalysed by anthranilate synthase component I: P303_04610, P303_11045; anthranilate synthase component II: P303_04605, P303_11040. Alternatively: Chorismate + L-Glutamine <=> Anthranilate + Pyruvate + L-Glutamate (R00986, EC 4.1.3.27). Catalysed by anthranilate synthase component I: P303_04610, P303_11045; anthranilate synthase component II: P303_04605, P303_11040.
2. Anthranilate <=> N-(5-Phospho-D-ribosyl)anthranilate. N-(5-Phospho-D-ribosyl)anthranilate + Diphosphate <=> Anthranilate + 5-Phospho-alpha-D-ribose 1-diphosphate (R01073, EC 2.4.2.18). Catalysed by anthranilate phosphoribosyltransferase: trpD (P303_11035).
3. N-(5-Phospho-D-ribosyl)anthranilate <=> 1-(2-Carboxyphenylamino)-1-deoxy-D-ribulose 5-phosphate (R03509, EC 5.3.1.24). Catalysed by phosphoribosylanthranilate isomerase: P303_02645.
4. 1-(2-Carboxyphenylamino)-1-deoxy-D-ribulose 5-phosphate <=> Indoleglycerol phosphate. 1-(2-Carboxyphenylamino)-1-deoxy-D-ribulose 5-phosphate <=> Indoleglycerol phosphate + CO2 + H2O (R03508, EC 4.1.1.48). Catalysed by indole-3-glycerol phosphate synthase: trpC (P303_11030).
5. Indoleglycerol phosphate <=> L-Tryptophan. L-Serine + Indoleglycerol phosphate <=> L-Tryptophan + D-Glyceraldehyde 3-phosphate + H2O (R02722, EC 4.2.1.20). Catalysed by tryptophan synthase alpha chain: trpA (P303_02660); tryptophan synthase beta chain: P303_02655.

[Threonine biosynthesis, aspartate => homoserine => threonine (module M00018, complete in this genome)]
1. L-Aspartate <=> 4-Phospho-L-aspartate. ATP + L-Aspartate <=> ADP + 4-Phospho-L-aspartate (R00480, EC 2.7.2.4). Catalysed by bifunctional aspartokinase / homoserine dehydrogenase 1: P303_06040; bifunctional diaminopimelate decarboxylase / aspartate kinase: P303_01510.
2. 4-Phospho-L-aspartate <=> L-Aspartate 4-semialdehyde. L-Aspartate 4-semialdehyde + Orthophosphate + NADP+ <=> 4-Phospho-L-aspartate + NADPH + H+ (R02291, EC 1.2.1.11). Catalysed by aspartate-semialdehyde dehydrogenase: P303_02630.
3. L-Aspartate 4-semialdehyde <=> L-Homoserine. L-Homoserine + NAD+ <=> L-Aspartate 4-semialdehyde + NADH + H+ (R01773, EC 1.1.1.3). Catalysed by bifunctional aspartokinase / homoserine dehydrogenase 1: P303_06040. Alternatively: L-Homoserine + NADP+ <=> L-Aspartate 4-semialdehyde + NADPH + H+ (R01775, EC 1.1.1.3). Catalysed by bifunctional aspartokinase / homoserine dehydrogenase 1: P303_06040.
4. L-Homoserine <=> O-Phospho-L-homoserine. ATP + L-Homoserine <=> ADP + O-Phospho-L-homoserine (R01771, EC 2.7.1.39). Catalysed by homoserine kinase: P303_06035.
5. O-Phospho-L-homoserine <=> L-Threonine. O-Phospho-L-homoserine + H2O <=> L-Threonine + Orthophosphate (R01466, EC 4.2.3.1). Catalysed by threonine synthase: P303_06030.

[Leucine biosynthesis, 2-oxoisovalerate => 2-oxoisocaproate (module M00432, complete in this genome)]
1. 3-Methyl-2-oxobutanoic acid + Acetyl-CoA <=> alpha-Isopropylmalate. alpha-Isopropylmalate + CoA <=> Acetyl-CoA + 3-Methyl-2-oxobutanoic acid + H2O (R01213, EC 2.3.3.13). Catalysed by 2-isopropylmalate synthase: P303_09150.
2. alpha-Isopropylmalate <=> (2R,3S)-3-Isopropylmalate. alpha-Isopropylmalate <=> 2-Isopropylmaleate + H2O (R03968, EC 4.2.1.33). Catalysed by 3-isopropylmalate/(R)-2-methylmalate dehydratase large subunit: P303_06710; 3-isopropylmalate/(R)-2-methylmalate dehydratase small subunit: P303_06705. Then: (2R,3S)-3-Isopropylmalate <=> 2-Isopropylmaleate + H2O (R04001, EC 4.2.1.33). Catalysed by 3-isopropylmalate/(R)-2-methylmalate dehydratase large subunit: P303_06710; 3-isopropylmalate/(R)-2-methylmalate dehydratase small subunit: P303_06705.
3. (2R,3S)-3-Isopropylmalate => 4-Methyl-2-oxopentanoate. (2R,3S)-3-Isopropylmalate + NAD+ <=> (2S)-2-Isopropyl-3-oxosuccinate + NADH + H+ (R04426, EC 1.1.1.85). Catalysed by 3-isopropylmalate dehydrogenase: P303_06700. Then: 4-Methyl-2-oxopentanoate + CO2 <=> (2S)-2-Isopropyl-3-oxosuccinate (R01652). Non-enzymatic.

[dTDP-L-Rha biosynthesis, Glc-1P => dTDP-L-Rha (module M00793, complete in this genome)]
1. D-Glucose 1-phosphate <=> dTDP-glucose. dTTP + D-Glucose 1-phosphate <=> Diphosphate + dTDP-glucose (R02328, EC 2.7.7.24). Catalysed by glucose-1-phosphate thymidylyltransferase: P303_10795.
2. dTDP-glucose <=> dTDP-4-oxo-6-deoxy-D-glucose. dTDP-glucose <=> dTDP-4-oxo-6-deoxy-D-glucose + H2O (R06513, EC 4.2.1.46). Catalysed by dTDP-glucose 4,6-dehydratase: P303_10800.
3. dTDP-4-oxo-6-deoxy-D-glucose <=> dTDP-4-dehydro-beta-L-rhamnose (R06514, EC 5.1.3.13). Catalysed by dTDP-4-dehydrorhamnose 3,5-epimerase: P303_10790.
4. dTDP-4-dehydro-beta-L-rhamnose <=> dTDP-L-rhamnose. dTDP-L-rhamnose + NADP+ <=> dTDP-4-dehydro-beta-L-rhamnose + NADPH + H+ (R02777, EC 1.1.1.133). Catalysed by dTDP-4-dehydrorhamnose reductase: P303_10785.

[Phenylalanine biosynthesis, chorismate => phenylpyruvate => phenylalanine (module M00024, complete in this genome)]
1. Chorismate <=> Prephenate (R01715, EC 5.4.99.5). Catalysed by chorismate mutase: P303_01615; chorismate mutase / prephenate dehydratase: P303_06500.
2. Prephenate <=> Phenylpyruvate. Prephenate <=> Phenylpyruvate + H2O + CO2 (R01373, EC 4.2.1.51). Catalysed by chorismate mutase / prephenate dehydratase: P303_06500.
3. Phenylpyruvate <=> L-Phenylalanine. L-Phenylalanine + 2-Oxoglutarate <=> Phenylpyruvate + L-Glutamate (R00694, EC 2.6.1.57, 2.6.1.9). Catalysed by histidinol-phosphate aminotransferase: P303_06005; aromatic-amino-acid transaminase: P303_11815.

[Riboflavin biosynthesis, plants and bacteria, GTP => riboflavin/FMN/FAD (module M00125, partly present)]
1. GTP <=> 2,5-Diamino-6-(5-phospho-D-ribosylamino)pyrimidin-4(3H)-one. GTP + 4 H2O <=> Formate + 2,5-Diamino-6-(5-phospho-D-ribosylamino)pyrimidin-4(3H)-one + 2 Orthophosphate (R00425, EC 3.5.4.25). Catalysed by GTP cyclohydrolase II: P303_04235; 3,4-dihydroxy 2-butanone 4-phosphate synthase / GTP cyclohydrolase II: P303_10065.
2. 2,5-Diamino-6-(5-phospho-D-ribosylamino)pyrimidin-4(3H)-one <=> 5-Amino-6-(5'-phosphoribosylamino)uracil. 2,5-Diamino-6-(5-phospho-D-ribosylamino)pyrimidin-4(3H)-one + H2O <=> 5-Amino-6-(5'-phosphoribosylamino)uracil + Ammonia (R03459, EC 3.5.4.26). Catalysed by diaminohydroxyphosphoribosylaminopyrimidine deaminase / 5-amino-6-(5-phosphoribosylamino)uracil reductase: ribD (P303_10075).
3. 5-Amino-6-(5'-phosphoribosylamino)uracil <=> 5-Amino-6-(5'-phospho-D-ribitylamino)uracil. 5-Amino-6-(5'-phospho-D-ribitylamino)uracil + NADP+ <=> 5-Amino-6-(5'-phosphoribosylamino)uracil + NADPH + H+ (R03458, EC 1.1.1.193). Catalysed by diaminohydroxyphosphoribosylaminopyrimidine deaminase / 5-amino-6-(5-phosphoribosylamino)uracil reductase: ribD.
4. 5-Amino-6-(5'-phospho-D-ribitylamino)uracil <=> 5-Amino-6-(1-D-ribitylamino)uracil. Reaction R07280.
5. New starting compound: D-Ribulose 5-phosphate <=> L-3,4-Dihydroxybutan-2-one 4-phosphate. D-Ribulose 5-phosphate <=> L-3,4-Dihydroxybutan-2-one 4-phosphate + Formate (R07281, EC 4.1.99.12). Catalysed by 3,4-dihydroxy 2-butanone 4-phosphate synthase / GTP cyclohydrolase II: P303_10065.
6. 5-Amino-6-(1-D-ribitylamino)uracil + L-3,4-Dihydroxybutan-2-one 4-phosphate <=> 6,7-Dimethyl-8-(D-ribityl)lumazine. 5-Amino-6-(1-D-ribitylamino)uracil + L-3,4-Dihydroxybutan-2-one 4-phosphate <=> 6,7-Dimethyl-8-(D-ribityl)lumazine + 2 H2O + Orthophosphate (R04457, EC 2.5.1.78). Catalysed by 6,7-dimethyl-8-ribityllumazine synthase: P303_10060.
7. 6,7-Dimethyl-8-(D-ribityl)lumazine <=> Riboflavin. 2 6,7-Dimethyl-8-(D-ribityl)lumazine <=> Riboflavin + 5-Amino-6-(1-D-ribitylamino)uracil (R00066, EC 2.5.1.9). Catalysed by riboflavin synthase: P303_10070.
8. Riboflavin <=> FMN. ATP + Riboflavin <=> ADP + FMN (R00549, EC 2.7.1.26). Catalysed by riboflavin kinase / FMN adenylyltransferase: P303_06930.
9. FMN <=> FAD. ATP + FMN <=> Diphosphate + FAD (R00161, EC 2.7.7.2). Catalysed by riboflavin kinase / FMN adenylyltransferase: P303_06930.

[Heme biosynthesis, plants and bacteria, glutamate => heme (module M00121, partly present)]
1. L-Glutamate <=> L-Glutamyl-tRNA(Glu). tRNA(Glu) + L-Glutamate + ATP <=> L-Glutamyl-tRNA(Glu) + Diphosphate + AMP (R05578, EC 6.1.1.17). Catalysed by glutamyl-tRNA synthetase: gltX (P303_00600).
2. L-Glutamyl-tRNA(Glu) <=> (S)-4-Amino-5-oxopentanoate. Reaction R04109 (P303_12430), as in step 1 of module M00846.
3. (S)-4-Amino-5-oxopentanoate <=> 5-Aminolevulinate. Reaction R02272 (P303_06385), as in step 2 of module M00846.
4. 5-Aminolevulinate <=> Porphobilinogen. Reaction R00036 (P303_06360), as in step 3 of module M00846.
5. Porphobilinogen <=> Hydroxymethylbilane. Reaction R00084 (P303_05380), as in step 4 of module M00846.
6. Hydroxymethylbilane <=> Uroporphyrinogen III. Reaction R03165 (P303_09270), as in step 5 of module M00846.
7. Uroporphyrinogen III <=> Coproporphyrinogen III. Uroporphyrinogen III <=> Coproporphyrinogen III + 4 CO2 (R03197, EC 4.1.1.37). Catalysed by uroporphyrinogen decarboxylase: hemE (P303_02475).
8. Coproporphyrinogen III <=> Protoporphyrinogen IX. Reaction R03220 or R06895.
9. Protoporphyrinogen IX => Protoporphyrin. Reaction R03222 or R09489 or R12605.
10. Protoporphyrin <=> Heme. Protoporphyrin + Fe2+ <=> Heme + 2 H+ (R00310, EC 4.98.1.1). Catalysed by protoporphyrin/coproporphyrin ferrochelatase: P303_07650.

[C5 isoprenoid biosynthesis, non-mevalonate pathway (module M00096, partly present)]
1. D-Glyceraldehyde 3-phosphate + Pyruvate <=> 1-Deoxy-D-xylulose 5-phosphate. Pyruvate + D-Glyceraldehyde 3-phosphate <=> 1-Deoxy-D-xylulose 5-phosphate + CO2 (R05636, EC 2.2.1.7). Catalysed by 1-deoxy-D-xylulose-5-phosphate synthase: P303_06155.
2. 1-Deoxy-D-xylulose 5-phosphate <=> 2-C-Methyl-D-erythritol 4-phosphate. 2-C-Methyl-D-erythritol 4-phosphate + NADP+ <=> 1-Deoxy-D-xylulose 5-phosphate + NADPH + H+ (R05688, EC 1.1.1.267). Catalysed by 1-deoxy-D-xylulose-5-phosphate reductoisomerase: P303_01105.
3. 2-C-Methyl-D-erythritol 4-phosphate <=> 4-(Cytidine 5'-diphospho)-2-C-methyl-D-erythritol. 2-C-Methyl-D-erythritol 4-phosphate + CTP <=> 4-(Cytidine 5'-diphospho)-2-C-methyl-D-erythritol + Diphosphate (R05633, EC 2.7.7.60). Catalysed by 2-C-methyl-D-erythritol 4-phosphate cytidylyltransferase: P303_02285.
4. 4-(Cytidine 5'-diphospho)-2-C-methyl-D-erythritol <=> 2-Phospho-4-(cytidine 5'-diphospho)-2-C-methyl-D-erythritol. 4-(Cytidine 5'-diphospho)-2-C-methyl-D-erythritol + ATP <=> 2-Phospho-4-(cytidine 5'-diphospho)-2-C-methyl-D-erythritol + ADP (R05634, EC 2.7.1.148). Catalysed by 4-diphosphocytidyl-2-C-methyl-D-erythritol kinase: ipk (P303_12445).
5. 2-Phospho-4-(cytidine 5'-diphospho)-2-C-methyl-D-erythritol <=> 2-C-Methyl-D-erythritol 2,4-cyclodiphosphate. 2-Phospho-4-(cytidine 5'-diphospho)-2-C-methyl-D-erythritol <=> 2-C-Methyl-D-erythritol 2,4-cyclodiphosphate + CMP (R05637, EC 4.6.1.12). Catalysed by 2-C-methyl-D-erythritol 2,4-cyclodiphosphate synthase: ispF (P303_02290).
6. 2-C-Methyl-D-erythritol 2,4-cyclodiphosphate <=> 1-Hydroxy-2-methyl-2-butenyl 4-diphosphate. 2-C-Methyl-D-erythritol 2,4-cyclodiphosphate + 2 Reduced ferredoxin <=> 1-Hydroxy-2-methyl-2-butenyl 4-diphosphate + H2O + 2 Oxidized ferredoxin (R08689, EC 1.17.7.1). Catalysed by (E)-4-hydroxy-3-methylbut-2-enyl-diphosphate synthase: ispG (P303_12755). Alternatively: 1-Hydroxy-2-methyl-2-butenyl 4-diphosphate + H2O + Oxidized flavodoxin <=> 2-C-Methyl-D-erythritol 2,4-cyclodiphosphate + Reduced flavodoxin (R10859, EC 1.17.7.3). Catalysed by (E)-4-hydroxy-3-methylbut-2-enyl-diphosphate synthase: ispG.
7. 1-Hydroxy-2-methyl-2-butenyl 4-diphosphate <=> Isopentenyl diphosphate. 1-Hydroxy-2-methyl-2-butenyl 4-diphosphate + 2 Reduced ferredoxin + 2 H+ <=> Isopentenyl diphosphate + 2 Oxidized ferredoxin + H2O (R05884, EC 1.17.7.4). Catalysed by 4-hydroxy-3-methylbut-2-en-1-yl diphosphate reductase: P303_06915.
8. Isopentenyl diphosphate <=> Dimethylallyl diphosphate. Reaction R01123.

[Lysine biosynthesis, DAP aminotransferase pathway, aspartate => lysine (module M00527, partly present)]
1. L-Aspartate <=> 4-Phospho-L-aspartate. Reaction R00480 (P303_06040, P303_01510), as in step 1 of module M00018.
2. 4-Phospho-L-aspartate <=> L-Aspartate 4-semialdehyde. Reaction R02291 (P303_02630), as in step 2 of module M00018.
3. L-Aspartate 4-semialdehyde <=> (2S,4S)-4-Hydroxy-2,3,4,5-tetrahydrodipicolinate. L-Aspartate 4-semialdehyde + Pyruvate <=> (2S,4S)-4-Hydroxy-2,3,4,5-tetrahydrodipicolinate + H2O (R10147, EC 4.3.3.7). Catalysed by 4-hydroxy-tetrahydrodipicolinate synthase: P303_10005.
4. (2S,4S)-4-Hydroxy-2,3,4,5-tetrahydrodipicolinate <=> 2,3,4,5-Tetrahydrodipicolinate. 2,3,4,5-Tetrahydrodipicolinate + NAD+ + H2O <=> (2S,4S)-4-Hydroxy-2,3,4,5-tetrahydrodipicolinate + NADH + H+ (R04198, EC 1.17.1.8). Catalysed by 4-hydroxy-tetrahydrodipicolinate reductase: P303_01455. Alternatively: 2,3,4,5-Tetrahydrodipicolinate + NADP+ + H2O <=> (2S,4S)-4-Hydroxy-2,3,4,5-tetrahydrodipicolinate + NADPH + H+ (R04199, EC 1.17.1.8). Catalysed by 4-hydroxy-tetrahydrodipicolinate reductase: P303_01455.
5. 2,3,4,5-Tetrahydrodipicolinate <=> LL-2,6-Diaminoheptanedioate. Reaction R07613.
6. LL-2,6-Diaminoheptanedioate <=> meso-2,6-Diaminoheptanedioate (R02735, EC 5.1.1.7). Catalysed by diaminopimelate epimerase: P303_03420.
7. meso-2,6-Diaminoheptanedioate <=> L-Lysine. meso-2,6-Diaminoheptanedioate <=> L-Lysine + CO2 (R00451, EC 4.1.1.20). Catalysed by bifunctional diaminopimelate decarboxylase / aspartate kinase: P303_01510.

[Ubiquinone biosynthesis, prokaryotes, chorismate (+ polyprenyl-PP) => ubiquinol (module M00117, partly present)]
1. Chorismate <=> 4-Hydroxybenzoate. 4-Hydroxybenzoate + Pyruvate <=> Chorismate (R01302, EC 4.1.3.40). Catalysed by chorismate lyase / 3-hydroxybenzoate synthase: P303_00390.
2. 4-Hydroxybenzoate + all-trans-Polyprenyl diphosphate <=> 4-Hydroxy-3-polyprenylbenzoate. all-trans-Polyprenyl diphosphate + 4-Hydroxybenzoate <=> 4-Hydroxy-3-polyprenylbenzoate + Diphosphate (R05000, EC 2.5.1.39). Catalysed by 4-hydroxybenzoate polyprenyltransferase: ubiA (P303_11710).
3. 4-Hydroxy-3-polyprenylbenzoate <=> 2-Polyprenylphenol. Reaction R04985.
4. 2-Polyprenylphenol <=> 2-Polyprenyl-6-hydroxyphenol. Reaction R08768.
5. 2-Polyprenyl-6-hydroxyphenol <=> 2-Polyprenyl-6-methoxyphenol. 2-Polyprenyl-6-hydroxyphenol + S-Adenosyl-L-methionine <=> 2-Polyprenyl-6-methoxyphenol + S-Adenosyl-L-homocysteine (R08769, EC 2.1.1.222). Catalysed by 2-polyprenyl-6-hydroxyphenyl methylase / 3-demethylubiquinone-9 3-methyltransferase: P303_07185.
6. 2-Polyprenyl-6-methoxyphenol <=> 2-Methoxy-6-all-trans-polyprenyl-1,4-benzoquinol. 2-Polyprenyl-6-methoxyphenol + Oxygen <=> 2-Methoxy-6-all-trans-polyprenyl-1,4-benzoquinol + H2O (R12658, EC 1.14.13.-). Catalysed by 2-octaprenyl-6-methoxyphenol hydroxylase: P303_00665.
7. 2-Methoxy-6-all-trans-polyprenyl-1,4-benzoquinol <=> 5-Methoxy-2-methyl-3-(all-trans-polyprenyl)benzene-1,4-diol. S-Adenosyl-L-methionine + 2-Methoxy-6-all-trans-polyprenyl-1,4-benzoquinol <=> S-Adenosyl-L-homocysteine + 5-Methoxy-2-methyl-3-(all-trans-polyprenyl)benzene-1,4-diol (R09737, EC 2.1.1.201). Catalysed by demethylmenaquinone methyltransferase / 2-methoxy-6-polyprenyl-1,4-benzoquinol methylase: ubiE (P303_03450).
8. 5-Methoxy-2-methyl-3-(all-trans-polyprenyl)benzene-1,4-diol <=> 3-Demethylubiquinol. 5-Methoxy-2-methyl-3-(all-trans-polyprenyl)benzene-1,4-diol + Reduced acceptor + Oxygen <=> 3-Demethylubiquinol + Acceptor + H2O (R12067, EC 1.14.99.60). Catalysed by 3-demethoxyubiquinol 3-hydroxylase: P303_00660; 3-demethoxyubiquinol 3-hydroxylase: P303_03710.
9. 3-Demethylubiquinol <=> Ubiquinol. S-Adenosyl-L-methionine + 3-Demethylubiquinol <=> S-Adenosyl-L-homocysteine + Ubiquinol (R12657, EC 2.1.1.64). Catalysed by 2-polyprenyl-6-hydroxyphenyl methylase / 3-demethylubiquinone-9 3-methyltransferase: P303_07185.

[Glyoxylate cycle (module M00012, partly present)]
1. Acetyl-CoA + Oxaloacetate <=> Citrate. Citrate + CoA <=> Acetyl-CoA + H2O + Oxaloacetate (R00351, EC 2.3.3.1). Catalysed by citrate synthase: gltA (P303_03695).
2. Citrate <=> cis-Aconitate. Citrate <=> cis-Aconitate + H2O (R01325, EC 4.2.1.3). Catalysed by aconitate hydratase: P303_10645; aconitate hydratase 2 / 2-methylisocitrate dehydratase: P303_10630.
3. cis-Aconitate <=> Isocitrate. Isocitrate <=> cis-Aconitate + H2O (R01900, EC 4.2.1.3). Catalysed by aconitate hydratase: P303_10645; aconitate hydratase 2 / 2-methylisocitrate dehydratase: P303_10630.
4. Isocitrate <=> Glyoxylate. Reaction R00479.
5. Acetyl-CoA + Glyoxylate => (S)-Malate. Reaction R00472 or R00473 then R10612.
6. (S)-Malate <=> Oxaloacetate. (S)-Malate + NAD+ <=> Oxaloacetate + NADH + H+ (R00342, EC 1.1.1.37). Catalysed by malate dehydrogenase: P303_01950.

[Pantothenate biosynthesis, valine/L-aspartate => pantothenate (module M00119, partly present)]
1. L-Valine <=> 3-Methyl-2-oxobutanoic acid. Reaction R01214 (P303_04195), as in step 5 of module M00019.
2. 3-Methyl-2-oxobutanoic acid <=> 2-Dehydropantoate. 5,10-Methylenetetrahydrofolate + 3-Methyl-2-oxobutanoic acid + H2O <=> Tetrahydrofolate + 2-Dehydropantoate (R01226, EC 2.1.2.11). Catalysed by 3-methyl-2-oxobutanoate hydroxymethyltransferase: P303_10940.
3. 2-Dehydropantoate <=> (R)-Pantoate. Reaction R02472.
4. New starting compound: L-Aspartate <=> beta-Alanine. L-Aspartate <=> beta-Alanine + CO2 (R00489, EC 4.1.1.11). Catalysed by aspartate 1-decarboxylase: P303_10930.
5. (R)-Pantoate + beta-Alanine <=> Pantothenate. ATP + (R)-Pantoate + beta-Alanine <=> AMP + Diphosphate + Pantothenate (R02473, EC 6.3.2.1). Catalysed by pantoate--beta-alanine ligase: panC (P303_10935).

[Ornithine-ammonia cycle (module M00978, partly present)]
1. Ammonia <=> L-Glutamine. ATP + L-Glutamate + Ammonia <=> ADP + Orthophosphate + L-Glutamine (R00253, EC 6.3.1.2). Catalysed by glutamine synthetase: glnA (P303_05055).
2. L-Glutamine <=> Carbamoyl phosphate. 2 ATP + L-Glutamine + HCO3- + H2O <=> 2 ADP + Orthophosphate + L-Glutamate + Carbamoyl phosphate (R00575, EC 6.3.5.5). Catalysed by carbamoyl-phosphate synthase large subunit: carB (P303_01465); carbamoyl-phosphate synthase small subunit: P303_01460.
3. Carbamoyl phosphate <=> L-Citrulline. Reaction R01398.
4. L-Citrulline <=> N-(L-Arginino)succinate. ATP + L-Citrulline + L-Aspartate <=> AMP + Diphosphate + N-(L-Arginino)succinate (R01954, EC 6.3.4.5). Catalysed by argininosuccinate synthase: P303_00890.
5. N-(L-Arginino)succinate <=> L-Arginine. N-(L-Arginino)succinate <=> Fumarate + L-Arginine (R01086, EC 4.3.2.1). Catalysed by argininosuccinate lyase: P303_00910.
6. L-Arginine <=> CO2 + Ammonia. Reaction R13308.

[C10-C20 isoprenoid biosynthesis, bacteria (module M00364, partly present)]
1. Dimethylallyl diphosphate + Isopentenyl diphosphate <=> Geranyl diphosphate. Dimethylallyl diphosphate + Isopentenyl diphosphate <=> Diphosphate + Geranyl diphosphate (R01658, EC 2.5.1.1). Catalysed by farnesyl diphosphate synthase: P303_07305.
2. Geranyl diphosphate + Isopentenyl diphosphate <=> trans,trans-Farnesyl diphosphate. Geranyl diphosphate + Isopentenyl diphosphate <=> Diphosphate + trans,trans-Farnesyl diphosphate (R02003, EC 2.5.1.10). Catalysed by farnesyl diphosphate synthase: P303_07305.
3. trans,trans-Farnesyl diphosphate + Isopentenyl diphosphate <=> Geranylgeranyl diphosphate. Reaction R02061.

[Further reactions]
- Glycine <=> L-Serine. 5,10-Methylenetetrahydrofolate + Glycine + H2O <=> Tetrahydrofolate + L-Serine (R00945, EC 2.1.2.1). Catalysed by glycine hydroxymethyltransferase: glyA (P303_10090).
- Glycine <=> Ammonia. Glycine + Tetrahydrofolate + NAD+ <=> 5,10-Methylenetetrahydrofolate + Ammonia + CO2 + NADH + H+ (R01221, EC 1.4.1.27). Catalysed by glycine cleavage system P protein (glycine dehydrogenase): P303_02700; dihydrolipoyl dehydrogenase: P303_00805, P303_03750; glycine cleavage system T protein (aminomethyltransferase): gcvT (P303_11150); glycine cleavage system H protein: P303_11160.
- Demethylmenaquinol <=> Menaquinol. Demethylmenaquinol + S-Adenosyl-L-methionine <=> Menaquinol + S-Adenosyl-L-homocysteine (R09736, EC 2.1.1.163). Catalysed by demethylmenaquinone methyltransferase / 2-methoxy-6-polyprenyl-1,4-benzoquinol methylase: ubiE.
- D-Fructose 6-phosphate <=> D-Mannose 6-phosphate. D-Mannose 6-phosphate <=> D-Fructose 6-phosphate (R00772, EC 5.3.1.8). Catalysed by mannose-1-phosphate guanylyltransferase / mannose-6-phosphate isomerase: cpsB (P303_10775).
- D-Mannose 6-phosphate <=> D-Mannose 1-phosphate (R01818, EC 5.4.2.8). Catalysed by phosphomannomutase / phosphoglucomutase: P303_10770, P303_11310.
- D-Mannose 1-phosphate <=> GDP-mannose. GTP + D-Mannose 1-phosphate <=> Diphosphate + GDP-mannose (R00885, EC 2.7.7.13). Catalysed by mannose-1-phosphate guanylyltransferase / mannose-6-phosphate isomerase: cpsB.
